Starch and sucrose metabolism - Cupriavidus sp. KK10
KEGG pathway cuk00500
Organism: Cupriavidus sp. KK10 (Prokaryotes > Bacteria > Betaproteobacteria > Cupriavidus)
Projected from a reference pathway through KEGG orthologs, so not all of it need apply to this organism.
Class: Metabolism > Carbohydrate metabolism

Trehalose biosynthesis, D-glucose-1P => trehalose (module M00565, partly present):
1) D-Glucose 1-phosphate => ADP-glucose. Reaction R00948. No gene is listed for this step.
2) ADP-glucose => Amylose. ADP-glucose + Amylose <=> ADP + Amylose (R02421, EC 2.4.1.21). Catalysed by starch synthase: glgA (KB879_37665).
3) Amylose <=> Starch (R02110, EC 2.4.1.18). Catalysed by 1,4-alpha-glucan branching enzyme: glgB (KB879_12975).
4) Starch => Maltodextrin. Starch + n H2O <=> (n+1) Maltodextrin (R11261, EC 3.2.1.68). Catalysed by isoamylase: glgX (KB879_12980).
5) Maltodextrin <=> 1-alpha-D-[(1->4)-alpha-D-Glucosyl](n-1)-alpha-D-glucopyranoside (R01824, EC 5.4.99.15). Catalysed by (1->4)-alpha-D-glucan 1-alpha-D-glucosylmutase: treY (KB879_13000).
6) 1-alpha-D-[(1->4)-alpha-D-Glucosyl](n-1)-alpha-D-glucopyranoside => alpha,alpha-Trehalose. 1-alpha-D-[(1->4)-alpha-D-Glucosyl](n-1)-alpha-D-glucopyranoside + H2O <=> alpha,alpha-Trehalose + Maltodextrin (R11256, EC 3.2.1.141). Catalysed by maltooligosyltrehalose trehalohydrolase: treZ (KB879_12995).

Glycogen degradation, glycogen => glucose-6P (module M00855, partly present):
1) Starch => D-Glucose 1-phosphate. Starch + Orthophosphate <=> Amylose + D-Glucose 1-phosphate (R02111, EC 2.4.1.1). Catalysed by glycogen phosphorylase: KB879_12990; 4-alpha-glucanotransferase: malQ (KB879_12985).
2) D-Glucose 1-phosphate <=> D-Glucose 6-phosphate (R08639, EC 5.4.2.2). Catalysed by phosphomannomutase / phosphoglucomutase: KB879_26590.

Further reactions:
D-Glucose 1-phosphate => UDP-glucose. UTP + D-Glucose 1-phosphate <=> Diphosphate + UDP-glucose (R00289, EC 2.7.7.9). Catalysed by UTP--glucose-1-phosphate uridylyltransferase: galU (KB879_25695), galU (KB879_12045).
D-Glucose 1-phosphate => CDP-glucose. CTP + D-Glucose 1-phosphate <=> Diphosphate + CDP-glucose (R00956, EC 2.7.7.33). Catalysed by glucose-1-phosphate cytidylyltransferase: rfbF (KB879_26700).
D-Glucose => D-Glucose 6-phosphate. ATP + D-Glucose <=> ADP + D-Glucose 6-phosphate (R00299, EC 2.7.1.2). Catalysed by glucokinase: glk (KB879_17715).
alpha,alpha-Trehalose => D-Glucose. alpha,alpha-Trehalose + H2O <=> 2 D-Glucose (R00010, EC 3.2.1.28). Catalysed by alpha,alpha-trehalase: treF (KB879_15640).
D-Glucose 6-phosphate <=> D-Fructose 6-phosphate (R00771, EC 5.3.1.9). Catalysed by glucose-6-phosphate isomerase: KB879_01945, pgi (KB879_07715), pgi (KB879_12655).
UDP-glucose + D-Glucose 6-phosphate => alpha,alpha'-Trehalose 6-phosphate. UDP-glucose + alpha-D-Glucose 6-phosphate <=> UDP + alpha,alpha'-Trehalose 6-phosphate (R02737, EC 2.4.1.15). Catalysed by trehalose 6-phosphate synthase: otsA (KB879_02520).
alpha,alpha'-Trehalose 6-phosphate => alpha,alpha-Trehalose. alpha,alpha'-Trehalose 6-phosphate + H2O <=> alpha,alpha-Trehalose + Orthophosphate (R02778, EC 3.1.3.12). Catalysed by trehalose 6-phosphate phosphatase: otsB (KB879_02510).
alpha-Maltose 1-phosphate => Amylose. alpha-Maltose 1-phosphate + Amylose(n) <=> Orthophosphate + Amylose(n+2) (R09994, EC 2.4.99.16). Catalysed by starch synthase (maltosyl-transferring): KB879_12965.
Starch <=> Dextrin + Maltose (R02112, EC 3.2.1.1). Catalysed by maltose alpha-D-glucosyltransferase / alpha-amylase: treS (KB879_12970).
Maltose <=> alpha,alpha-Trehalose (R01557, EC 5.4.99.16). Catalysed by maltose alpha-D-glucosyltransferase / alpha-amylase: treS.
Maltose => D-Glucose + Amylose. Amylose + n D-Glucose <=> n Maltose (R05196, EC 2.4.1.25). Catalysed by 4-alpha-glucanotransferase: malQ.
Maltodextrin => Maltose. Maltodextrin + H2O <=> Maltose (R11262, EC 3.2.1.1). Catalysed by maltose alpha-D-glucosyltransferase / alpha-amylase: treS.
D-Fructose => D-Fructose 6-phosphate. ATP + D-Fructose <=> ADP + D-Fructose 6-phosphate (R00760, EC 2.7.1.4). Catalysed by fructokinase: KB879_12660.
UDP-glucose => Cellulose. UDP-glucose + Cellulose <=> UDP + Cellulose (R02889, EC 2.4.1.12). Catalysed by cellulose synthase (UDP-forming): bcsA (KB879_12020).
